SRR9220697.asm1 (Gibbons-Lab/2021_microbiome_course_data): Glycine and Serine Metabolism
Organism: an organism or community that the file does not name
10 reactions and 14 genes.
The model file names no subsystems; reactions are grouped by the subsystem or pathway that their identifiers have in BiGG, VMH, KEGG or MetaCyc, so a group may be only a fragment of its pathway.

1. D-serine dehydrogenase
   NADP+ + D-Serine ⇌ 2-Aminomalonate semialdehyde + H+ + NADPH  (cytosol)
   Genes: k141_55_112
   Rhea 30107, 30108; MetaNetX MNXR97797

2. L-serine dehydrogenase, EC 1.1.1.276
   NADP+ + L-Serine ⇌ 2-Aminomalonate semialdehyde + H+ + NADPH  (cytosol)
   Genes: k141_11_55 or k141_55_112
   Rhea 21596, 21597; KEGG R06126; MetaNetX MNXR101242

3. Glycerate kinase, EC 2.7.1.165, 2.7.1.31
   ATP + (R)-Glycerate → D-Glycerate 2-phosphate + ADP + H+  (cytosol)
   Genes: k141_25_147
   Rhea 27377, 27378; KEGG R08572; MetaNetX MNXR100329

4. Phosphoglycerate dehydrogenase, EC 1.1.1.95
   3-Phospho-D-glycerate + NAD+ → 3-Phosphohydroxypyruvate + H+ + NADH  (cytosol)
   Genes: k141_48_329 or k141_48_44
   Rhea 12641, 12642; KEGG R01513; MetaNetX MNXR102527

5. Phosphoserine transaminase, EC 2.6.1.52
   3-Phosphohydroxypyruvate + L-Glutamate → 2-Oxoglutarate + O-Phospho-L-serine  (cytosol)
   Rhea 14329, 14330; KEGG R04173; MetaNetX MNXR103225

6. Phosphoserine phosphatase (L-serine), EC 3.1.3.3
   H2O + O-Phospho-L-serine → Phosphate + L-Serine  (cytosol)
   Genes: k141_32_4 or k141_34_82 or k141_48_32
   Rhea 21208, 21209; KEGG R00582; MetaNetX MNXR103260

7. Glycine hydroxymethyltransferase, reversible, EC 2.1.2.1
   L-Serine + 5,6,7,8-Tetrahydrofolate ⇌ Glycine + H2O + 5,10-Methylenetetrahydrofolate  (cytosol)
   Genes: k141_53_24
   Rhea 15481, 15482; KEGG R00945; MetaNetX MNXR100142

8. L-serine deaminase, EC 4.3.1.15, 4.3.1.17, 4.3.1.19
   L-Serine → Ammonium + Pyruvate  (cytosol)
   Genes: k141_48_72 or (k141_48_71 and k141_48_72)
   Rhea 19169, 19170; KEGG R00220, R00223; MetaNetX MNXR104339

9. D-serine deaminase, EC 4.3.1.18
   D-Serine → Ammonium + Pyruvate  (cytosol)
   Genes: k141_48_207 or k141_48_72
   Rhea 13977, 13978; KEGG R00221; MetaNetX MNXR104338

10. L-threonine dehydrogenase, EC 1.1.1.103
   NAD+ + L-Threonine → L-2-Amino-3-oxobutanoate + H+ + NADH  (cytosol)
   Genes: k141_22_3 or k141_3_5
   Rhea 13161, 13162; KEGG R01465; MetaNetX MNXR103402

Genes: k141_55_112, k141_53_24, k141_25_147, k141_11_55, k141_48_329, k141_48_44, k141_32_4, k141_34_82, k141_48_32, k141_48_207, k141_48_72, k141_48_71, k141_22_3, k141_3_5